AGORA2 Escherichia coli KTE210: Valine, leucine, and isoleucine metabolism
Organism: Escherichia coli KTE210
33 reactions and 38 genes.

reaction | equation | compartment | EC | gene rule | PMID
acyl-CoA dehydrogenase (Isobutiryl-CoA) | 2 isobutyryl-CoA(4-) + O2 → 2 2-Methylprop-2-enoyl-CoA + 2 Water | cytosol | 1.3.8.1 | A15U_RS18920 | -
(2S)-alpha-Leucine 2,3-aminomutase | L-leucine ⇌ (3R)-beta-Leucine | cytosol | - | A15U_RS08765 | -
dihydroxy-acid dehydratase (2,3-dihydroxy-3-methylbutanoate) | (R)-2,3-Dihydroxy-3-methylbutanoate → 3-methyl-2-oxobutanoate + Water | cytosol | 4.2.1.9 | 1181756.3.4454.peg | -
3-methyl-2-oxobutanoate synthase | 3-Carboxy-3-hydroxy-4-methylpentanoate + Coenzyme A + proton ⇌ 3-methyl-2-oxobutanoate + Acetyl-CoA + Water | cytosol | 2.3.3.13, 4.1.3.12 | 1181756.3.513.peg | -
Valine Transaminase | 2-Oxoglutarate + L-valine ⇌ 3-methyl-2-oxobutanoate + L-glutamate | cytosol | 2.6.1.42, 2.6.1.6 | 1181756.3.4453_18.peg | -
Valine-pyruvate aminotransferase, reversible | Pyruvate + L-valine ⇌ 3-methyl-2-oxobutanoate + L-alanine | cytosol | 2.6.1.66 | 1181756.3.4128.peg | -
Isoleucine Transaminase | 2-Oxoglutarate + L-isoleucine ⇌ 3-methyl-2-oxopentanoate + L-glutamate | cytosol | 2.6.1.42 | 1181756.3.4453_18.peg | -
2-oxoisovalerate dehydrogenase (acylating; 3-methyl-2-oxopentanoate) | 3-methyl-2-oxopentanoate + Coenzyme A + Nicotinamide adenine dinucleotide → 2-methylbutanoyl-CoA(4-) + Carbon dioxide + Nicotinamide adenine dinucleotide - reduced | cytosol | 1.2.1.25 | - | -
(S)-2-methylbutanoyl-CoA:oxygen 2,3-oxidoreductase | 2 2-methylbutanoyl-CoA(4-) + O2 → 2 2-methylcrotonoyl-CoA(4-) + 2 Water | cytosol | 1.3.8.1 | A15U_RS18920 | -
Leucine Transaminase | 2-Oxoglutarate + L-leucine ⇌ 4-methyl-2-oxopentanoate + L-glutamate | cytosol | 2.6.1.42, 2.6.1.6, 2.6.1.67 | 1181756.3.4453_18.peg | -
2-oxoisovalerate dehydrogenase (acylating; 4-methyl-2-oxopentaoate) | 4-methyl-2-oxopentanoate + Coenzyme A + Nicotinamide adenine dinucleotide ⇌ Carbon dioxide + Isovaleryl-CoA + Nicotinamide adenine dinucleotide - reduced | cytosol | 1.2.1.25 | - | -
3 hydroxyisobutyrate dehydrogenase | 3-hydroxy-2-methylpropanoate + Nicotinamide adenine dinucleotide → 2-methyl-3-oxopropanoate + proton + Nicotinamide adenine dinucleotide - reduced | cytosol | 1.1.1.31 | A15U_RS00720 or A15U_RS08405 | -
(2R,3S)-3-methylmalate:NAD+ oxidoreductase | D-erythro-3-Methylmalate + Nicotinamide adenine dinucleotide → 2-Oxobutanoate + Carbon dioxide + Nicotinamide adenine dinucleotide - reduced | cytosol | - | 1181756.3.512.peg | -
(S)-2-Aceto-2-hydroxybutanoate pyruvate-lyase (carboxylating) | 2-Oxobutanoate + Hydroxy ethyl Thiamin diphosphate ⇌ (S)-2-Aceto-2-hydroxybutanoate + Thiamine diphosphate | cytosol | 2.2.1.6 | 1181756.3.4357_7.peg or 1181756.3.4358_6.peg or 1181756.3.4451_6.peg or 1181756.3.4452_7.peg or 1181756.3.517_6.peg or 1181756.3.518_7.peg | -
(S)-2-Aceto-2-hydroxybutanoate isomerase | (S)-2-Aceto-2-hydroxybutanoate ⇌ (R)-3-Hydroxy-3-methyl-2-oxopentanoate | cytosol | 1.1.1.86, 5.4.99.3 | (WP_001296985.1 or A15U_RS01070) or (WP_001296985.1 or A15U_RS01070) | -
(R)-2,3-Dihydroxy-3-methylpentanoate:NADP+ oxidoreductase | (R)-2,3-Dihydroxy-3-methylpentanoate + Nicotinamide adenine dinucleotide phosphate ⇌ (R)-3-Hydroxy-3-methyl-2-oxopentanoate + proton + Nicotinamide adenine dinucleotide phosphate - reduced | cytosol | 1.1.1.86 | (A15U_RS01070 or WP_001296985.1) or (A15U_RS01070 or WP_001296985.1) | -
ketol-acid reductoisomerase (2-Acetolactate) | (S)-2-Aceto-2-hydroxybutanoate + proton + Nicotinamide adenine dinucleotide phosphate - reduced ⇌ (R)-2,3-Dihydroxy-3-methylpentanoate + Nicotinamide adenine dinucleotide phosphate | cytosol | 1.1.1.86 | 1181756.3.4457.peg | -
Dihydroxy-acid dehydratase (2,3-dihydroxy-3-methylpentanoate) | (R)-2,3-Dihydroxy-3-methylpentanoate → 3-methyl-2-oxopentanoate + Water | cytosol | 4.2.1.9 | 1181756.3.4454.peg | -
pyruvatethiamin diphosphate acetaldehydetransferase | proton + Pyruvate + Thiamine diphosphate → Carbon dioxide + Hydroxy ethyl Thiamin diphosphate | cytosol | 2.2.1.6 | ((WP_001252744.1 or A15U_RS01590 or A15U_RS01095 or A15U_RS19745) and (A15U_RS01585 or A15U_RS01100 or A15U_RS19750)) or (A15U_RS19580 or WP_000003820.1) or WP_000168480.1 | -
2-Acetolactate pyruvate-lyase (carboxylating) | (S)-2-Acetolactate + Thiamine diphosphate ⇌ Hydroxy ethyl Thiamin diphosphate + Pyruvate | cytosol | 2.2.1.6 | 1181756.3.4357_7.peg or 1181756.3.4358_6.peg or 1181756.3.4451_6.peg or 1181756.3.4452_7.peg or 1181756.3.517_6.peg or 1181756.3.518_7.peg | -
acetolactate synthase | proton + 2 Pyruvate → (S)-2-Acetolactate + Carbon dioxide | cytosol | 2.2.1.6 | WP_000168480.1 | -
(S)-2-Acetolactate isomerase | (S)-2-Acetolactate ⇌ 2-Oxo-3-hydroxyisovalerate | cytosol | 5.4.99.3, 1.1.1.86 | 1181756.3.4457.peg | -
ketol-acid reductoisomerase (2,3-dihydroxy-3-methylbutanoate) | (R)-2,3-Dihydroxy-3-methylbutanoate + Nicotinamide adenine dinucleotide phosphate ⇌ 2-Oxo-3-hydroxyisovalerate + proton + Nicotinamide adenine dinucleotide phosphate - reduced | cytosol | 1.1.1.86 | 1181756.3.4457.peg | -
ketol-acid reductoisomerase (2,3-dihydroxy-3-methylbutanoate) | (R)-2,3-Dihydroxy-3-methylbutanoate + Nicotinamide adenine dinucleotide phosphate ⇌ (S)-2-Acetolactate + proton + Nicotinamide adenine dinucleotide phosphate - reduced | cytosol | 1.1.1.86 | 1181756.3.4457.peg | -
Lipoamide synthase | S-Acetyldihydrolipoamide + Thiamine diphosphate → Hydroxy ethyl Thiamin diphosphate + lipoamide | cytosol | 1.2.4.1 | A15U_RS19580 or WP_000003820.1 | -
3-isopropylmalate dehydrogenase (EC 1.1.1.85) | 3-Carboxy-2-hydroxy-4-methylpentanoate + Nicotinamide adenine dinucleotide ⇌ 3-Carboxy-4-methyl-2-oxopentanoate + proton + Nicotinamide adenine dinucleotide - reduced | cytosol | 1.1.1.85 | 1181756.3.512.peg | -
2-Oxo-4-methyl-3-carboxypentanoate decarboxylation | 3-Carboxy-4-methyl-2-oxopentanoate + proton → 4-methyl-2-oxopentanoate + Carbon dioxide | cytosol | 1.1.1.85 | - | -
3-isopropylmalate dehydratase | 3-Carboxy-2-hydroxy-4-methylpentanoate ⇌ 2-Isopropylmaleate + Water | cytosol | 4.2.1.33 | 1181756.3.510_16.peg or 1181756.3.511_15.peg | -
2-isopropylmalate hydratase | 2-Isopropylmaleate + Water ⇌ 3-Carboxy-3-hydroxy-4-methylpentanoate | cytosol | 4.2.1.33 | 1181756.3.510_16.peg or 1181756.3.511_15.peg | -
2-Methylacetyl-CoA thiolase | 2-methylacetoacetyl-CoA(4-) + Coenzyme A → Acetyl-CoA + Propanoyl-CoA | cytosol | 2.3.1.16 | WP_000531936.1 or A15U_RS00725 or WP_000438743.1 or A15U_RS08955 or A15U_RS08400 | -
Methylmalonyl Coenzyme A Decarboxylase | proton + (S)-methylmalonyl-CoA(5-) → Carbon dioxide + Propanoyl-CoA | cytosol | 4.1.1.9 | A15U_RS05755 or WP_000122080.1 | -
(2R,3S)-2-methylmalyl-CoA hydro-lyase (2-methylfumaryl-CoA-forming) | L-erythro-3-Methylmalyl-CoA ⇌ Water + proton + Mesaconyl-CoA | cytosol | - | A15U_RS00720 or A15U_RS08405 | -
methylmalonate-semialdehyde dehydrogenase (propanol) | Coenzyme A + Nicotinamide adenine dinucleotide + Propanal → proton + Nicotinamide adenine dinucleotide - reduced + Propanoyl-CoA | cytosol | 1.2.1.27 | A15U_RS10240 | -

Genes: A15U_RS01070, WP_001296985.1, 1181756.3.513.peg, 1181756.3.4357_7.peg, 1181756.3.4358_6.peg, 1181756.3.4451_6.peg, 1181756.3.4452_7.peg, 1181756.3.517_6.peg, 1181756.3.518_7.peg, WP_000168480.1, WP_001252744.1, A15U_RS01590, A15U_RS01095, A15U_RS19745, A15U_RS01585, A15U_RS01100, A15U_RS19750, A15U_RS19580, WP_000003820.1, A15U_RS18920, 1181756.3.4457.peg, A15U_RS08765, 1181756.3.4454.peg, A15U_RS00720, A15U_RS08405, 1181756.3.4453_18.peg, 1181756.3.512.peg, 1181756.3.510_16.peg, 1181756.3.511_15.peg, WP_000531936.1, A15U_RS00725, WP_000438743.1, A15U_RS08955, A15U_RS08400, A15U_RS05755, WP_000122080.1, A15U_RS10240, 1181756.3.4128.peg